One subsystem of 195.3313 (emmamglass/PATHGENN), a genome-scale metabolic model of Campylobacter coli: 12 reactions and 7 genes.
The model file names no subsystems; reactions are grouped by the subsystem or pathway that their identifiers have in BiGG, VMH, KEGG or MetaCyc, so a group may be only a fragment of its pathway.
Identifiers like ccq:N149_0325 are KEGG genes, often of other species, which seem to stand in for this genome's matching genes.

1. O-Phospho-4-hydroxy-L-threonine:2-oxoglutarate aminotransferase, EC 2.6.1.52
   4-(Phosphonooxy)-threonine + 2-Oxoglutarate <-> 2-Oxo-3-hydroxy-4-phosphobutanoate + L-Glutamate  (cytosol)
   Genes: ccq:N149_0325

2. NAD-dependent threonine 4-phosphate dehydrogenase, EC 1.1.1.262
   NAD + 4-(Phosphonooxy)-threonine <-> 2-Amino-3-oxo-4-phosphonooxybutyrate + NADH + H+  (cytosol)
   Genes: rhj:HZY79_12550 or ccc:G157_02660

3. rxn05116
   H+ + 2-Amino-3-oxo-4-phosphonooxybutyrate -> CO2 + 3-Amino-2-oxopropyl phosphate  (cytosol)
   Genes: rhj:HZY79_12550 or ccc:G157_02660

4. pyridoxine 5'-phosphate synthase, EC 2.6.99.2
   3-Amino-2-oxopropyl phosphate + 1-deoxy-D-xylulose5-phosphate -> Pyridoxine phosphate + 2 H2O + Phosphate + H+  (cytosol)
   Genes: ccq:N149_1191

5. 1.4.3.5 (Plastidal)
   O2 + Pyridoxine phosphate -> Pyridoxal phosphate + H2O2  (cytosol)
   Genes: metz:METMT2_0748

6. Rxnbwi-11.D, EC 2.7.1.35
   ATP + Pyridoxal <-> ADP + Pyridoxal phosphate + H+  (cytosol)
   Genes: rsk:RSKD131_0231

7. 2.7.1.35 (Plastidal), EC 2.7.1.-
   ATP + Pyridoxol <-> ADP + H+ + Pyridoxine phosphate  (cytosol)
   Genes: rsk:RSKD131_0231

8. Pyridoxine:oxygen oxidoreductase (deaminating), EC 1.1.3.12, 1.4.3.5
   Pyridoxol + O2 -> Pyridoxal + H2O2  (cytosol)
   Genes: metz:METMT2_0748

9. Pyridoxamine:oxygen oxidoreductase (deaminating), EC 1.4.3.5
   PM + H2O + O2 -> NH3 + H2O2 + Pyridoxal  (cytosol)
   Genes: metz:METMT2_0748

10. O-Phospho-4-hydroxy-L-threonine phospho-lyase (adding water), EC 4.2.3.1
   H2O + 4-(Phosphonooxy)-threonine -> 4-Hydroxy-L-threonine + Phosphate  (cytosol)
   Genes: cjer:H730_04960

11. 2.7.1.35 (Plastidal)
   ATP + PM <-> ADP + H+ + Pyridoxamine phosphate  (cytosol)
   Genes: rsk:RSKD131_0231

12. 1.4.3.5 (Plastidal)
   Pyridoxamine phosphate + H2O + O2 -> NH3 + Pyridoxal phosphate + H2O2  (cytosol)
   Genes: metz:METMT2_0748

Subsystem: Vitamin B6 metabolism